NAD Metabolism in Salmonella enterica subsp enterica serovar Typhi str CT18
Subsystem of EMBL GEMs Salmonella enterica subsp enterica serovar Typhi str CT18, a genome-scale metabolic model of Salmonella enterica subsp enterica serovar Typhi str CT18. It holds 3 reactions and 3 genes.
The model file names no subsystems; reactions are grouped by the subsystem or pathway that their identifiers have in BiGG, VMH, KEGG or MetaCyc, so a group may be only a fragment of its pathway.

1. Nicotinamide ribonucleotide phosphohydrolase (NMNHYD), EC 3.1.3.5
   H2O + NMN → Phosphate + N Ribosylnicotinamide C11H15N2O5  (cytosol)
   Genes: NP_454644.1 or NP_455294.1 or NP_457950.1

2. Nucleotide phosphatase (NP1), EC 2.4.2.1
   H+ + Nicotinate + Alpha-D-Ribose 1-phosphate → Phosphate + Nicotinate D-ribonucleoside  (cytosol)

3. Nicotinate D-ribonucleotide synthase (ATP) (NICRNS), EC 2.7.1.173
   ATP + Nicotinate D-ribonucleoside → ADP + H+ + Nicotinate D-ribonucleotide  (cytosol)
   Genes: NP_454644.1 or NP_455294.1 or NP_457950.1